SRR9220099.asm1 (Gibbons-Lab/2021_microbiome_course_data): Fatty acid activation
Organism: an organism or community that the file does not name
7 reactions and 7 genes.
The model file names no subsystems; reactions are grouped by the subsystem or pathway that their identifiers have in BiGG, VMH, KEGG or MetaCyc, so a group may be only a fragment of its pathway.

reaction | equation | compartment | EC | gene rule | PMID
FACOAL160: Fatty acid  CoA ligase  hexadecanoate | ATP + Coenzyme A + Hexadecanoate (n-C16:0) → AMP + Palmitoyl-CoA (n-C16:0CoA) + Diphosphate | cytosol | 6.2.1.3 | k141_123_25 or k141_141_39 or k141_175_96 or k141_176_20 or k141_217_9 or k141_89_16 | -
FACOAL161: Fatty acid  CoA ligase  hexadecenoate | ATP + Coenzyme A + Hexadecenoate (n-C16:1) → AMP + Hexadecenoyl-CoA (n-C16:1CoA) + Diphosphate | cytosol | - | k141_123_25 or k141_175_96 or k141_176_20 or k141_217_9 or k141_89_16 | -
FACOAL180: Fatty acid  CoA ligase  octadecanoate | ATP + Coenzyme A + Octadecanoate (n-C18:0) → AMP + Diphosphate + Stearoyl-CoA (n-C18:0CoA) | cytosol | 6.2.1.3 | k141_123_25 or k141_176_20 or k141_217_9 or k141_89_16 | -
FACOAL181: Fatty acid  CoA ligase  octadecenoate | ATP + Coenzyme A + Octadecenoate (n-C18:1) → AMP + Octadecenoyl-CoA (n-C18:1CoA) + Diphosphate | cytosol | - | k141_123_25 or k141_141_39 or k141_175_96 or k141_176_20 or k141_217_9 or k141_62_45 or k141_89_16 | -
FACOAL1812: Fatty-acid--CoA ligase | ATP + Coenzyme A + Vaccenic acid → AMP + Diphosphate + Vaccenyl coenzyme A | cytosol | - | k141_217_9 | -
FACOAL1821: Linoleic acid:CoA ligase (AMP-forming) | ATP + Coenzyme A + Linoleic acid (all cis C18:2) n-6 → AMP + Linoleic coenzyme A + Diphosphate | cytosol | 6.2.1.3 | k141_123_25 or k141_176_20 or k141_217_9 or k141_89_16 | -
FACOAL80: Fatty-acid--CoA ligase (octanoate) | ATP + Coenzyme A + Octanoate (n-C8:0) → AMP + Octanoyl-CoA (n-C8:0CoA) + Diphosphate | cytosol | 6.2.1.3 | k141_123_25 or k141_141_39 or k141_176_20 or k141_217_9 or k141_89_16 | -

Genes: k141_123_25, k141_141_39, k141_175_96, k141_176_20, k141_217_9, k141_89_16, k141_62_45